One subsystem of SRR9219873.asm1 (Gibbons-Lab/2021_microbiome_course_data), a genome-scale metabolic model of an organism or community that the file does not name: 9 reactions and 21 genes.
The model file names no subsystems; reactions are grouped by the subsystem or pathway that their identifiers have in BiGG, VMH, KEGG or MetaCyc, so a group may be only a fragment of its pathway.

1. Glutaminase, EC 1.4.1.13, 1.4.7.1, 3.5.1.2, 3.5.1.38, 4.3.3.6, 6.3.4.2, 6.3.5.2, 6.3.5.4, 6.3.5.5
   L-Glutamine + H2O => L-Glutamate + Ammonium  (periplasm)
   Genes: k141_41_204 or k141_46_189
   Rhea 15889, 15890; KEGG R00256; MetaNetX MNXR100030

2. UDP N acetylglucosamine diphosphorylase, EC 2.7.7.23
   N-Acetyl-D-glucosamine 1-phosphate + H+ + UTP <=> Diphosphate + UDP-N-acetyl-D-galactosamine  (cytosol)
   Genes: k141_94_26
   MetaNetX MNXR105047

3. Glutamine synthetase, EC 6.3.1.2
   ATP + L-Glutamate + Ammonium => ADP + L-Glutamine + H+ + Phosphate  (cytosol)
   Genes: k141_126_4 or k141_37_135
   Rhea 16169, 16170; KEGG R00253; MetaNetX MNXR100024

4. Glutaminase, EC 1.4.1.13, 1.4.7.1, 3.5.1.2, 3.5.1.38, 4.3.3.6, 6.3.4.2, 6.3.5.2, 6.3.5.4, 6.3.5.5
   L-Glutamine + H2O => L-Glutamate + Ammonium  (cytosol)
   Genes: k141_101_208 or k141_101_209 or k141_116_201 or k141_116_242 or k141_134_11 or k141_41_160 or k141_46_189 or k141_57_23
   Rhea 15889, 15890; KEGG R00256; MetaNetX MNXR100030

5. Glutamate Decarboxylase, EC 4.1.1.15
   L-Glutamate + H+ => 4-Aminobutanoate + CO2  (cytosol)
   Genes: k141_46_209 or k141_4_1
   Rhea 17785, 17786; KEGG R00261; MetaNetX MNXR95942

6. Glutamate dehydrogenase  NAD, EC 1.4.1.2, 1.4.1.3, 1.4.1.4
   L-Glutamate + H2O + NAD+ <=> 2-Oxoglutarate + H+ + NADH + Ammonium  (cytosol)
   Genes: k141_41_209
   Rhea 15133, 15134; KEGG R00243; MetaNetX MNXR100085

7. Glutamate dehydrogenase (NADP), EC 1.4.1.13, 1.4.1.3, 1.4.1.4
   L-Glutamate + H2O + NADP+ <=> 2-Oxoglutarate + H+ + NADPH + Ammonium  (cytosol)
   Genes: k141_41_209 or (k141_109_55 and k141_109_56)
   Rhea 11612, 11613; KEGG R00248; MetaNetX MNXR100086

8. Glutamate synthase  NADH2, EC 1.4.1.14
   2-Oxoglutarate + L-Glutamine + H+ + NADH => 2 L-Glutamate + NAD+  (cytosol)
   Genes: k141_109_56 or k141_116_201 or k141_41_348 or (k141_109_55 and k141_109_56) or (k141_109_56 and k141_24_168 and k141_46_458)
   Rhea 13753, 13754; KEGG R00093; MetaNetX MNXR100289

9. Glutamate synthase (NADPH), EC 1.4.1.13
   2-Oxoglutarate + L-Glutamine + H+ + NADPH => 2 L-Glutamate + NADP+  (cytosol)
   Genes: k141_109_55 or k141_109_56 or k141_116_201 or k141_41_348 or (k141_109_55 and k141_109_56) or (k141_109_56 and k141_46_277)
   Rhea 15501, 15502; KEGG R00114; MetaNetX MNXR100291

Subsystem: Glutamate metabolism